# Galactose metabolism - Chryseobacterium sp. 6424
KEGG pathway chrz00052
Organism: Chryseobacterium sp. 6424 (Prokaryotes > Bacteria > Bacteroidota > Chryseobacterium)
Genes are placed on KEGG's reference pathway by orthology. The organism may not use every step.
Class: Metabolism > Carbohydrate metabolism

UDP-Galf biosynthesis, UDP-Glc => UDP-Galf (module M01004, complete in this genome):
(1) UDP-glucose <=> UDP-alpha-D-galactose (R00291, EC 5.1.3.2). Catalysed by UDP-glucose 4-epimerase: galE (CO230_03755).
(2) UDP-alpha-D-galactose <=> UDP-alpha-D-galactofuranose (R00505, EC 5.4.99.9). Catalysed by UDP-galactopyranose mutase: glf (CO230_02350).

Further reactions:
D-Tagatose 6-phosphate <=> D-Tagatose 1,6-bisphosphate. D-Tagatose 6-phosphate + ATP <=> D-Tagatose 1,6-bisphosphate + ADP (R03236, EC 2.7.1.11). Catalysed by 6-phosphofructokinase 1: pfkA (CO230_08065).
D-Tagatose 6-phosphate <=> D-Tagatose 1,6-bisphosphate. CTP + D-Tagatose 6-phosphate <=> CDP + D-Tagatose 1,6-bisphosphate (R03237, EC 2.7.1.11). Catalysed by 6-phosphofructokinase 1: pfkA.
D-Tagatose 6-phosphate <=> D-Tagatose 1,6-bisphosphate. UTP + D-Tagatose 6-phosphate <=> UDP + D-Tagatose 1,6-bisphosphate (R03238, EC 2.7.1.11). Catalysed by 6-phosphofructokinase 1: pfkA.
D-Tagatose 6-phosphate <=> D-Tagatose 1,6-bisphosphate. ITP + D-Tagatose 6-phosphate <=> IDP + D-Tagatose 1,6-bisphosphate (R03239, EC 2.7.1.11). Catalysed by 6-phosphofructokinase 1: pfkA.
alpha-D-Glucose <=> alpha-D-Glucose 6-phosphate. ATP + alpha-D-Glucose <=> ADP + alpha-D-Glucose 6-phosphate (R01786, EC 2.7.1.2). Catalysed by glucokinase: CO230_04915; glucokinase: CO230_11510.
alpha-D-Galactosyl-(1->3)-1D-myo-inositol <=> D-Galactose + myo-Inositol. alpha-D-Galactosyl-(1->3)-1D-myo-inositol + H2O <=> myo-Inositol + D-Galactose (R01194, EC 3.2.1.22). Catalysed by alpha-galactosidase: CO230_01260.
Raffinose => Sucrose. Raffinose + H2O <=> D-Galactose + Sucrose (R01103, EC 3.2.1.22). Catalysed by alpha-galactosidase: CO230_01260.
Melibiose => D-Galactose + D-Glucose. Melibiose + H2O <=> D-Galactose + D-Glucose (R01101, EC 3.2.1.22). Catalysed by alpha-galactosidase: CO230_01260.
Stachyose => D-Galactose + Raffinose. Stachyose + H2O <=> Raffinose + D-Galactose (R03634, EC 3.2.1.22). Catalysed by alpha-galactosidase: CO230_01260.
D-Gal alpha 1->6D-Gal alpha 1->6D-Glucose => Melibiose + D-Galactose. D-Gal alpha 1->6D-Gal alpha 1->6D-Glucose + H2O <=> D-Galactose + Melibiose (R05549, EC 3.2.1.22). Catalysed by alpha-galactosidase: CO230_01260.
D-Glucose 1-phosphate <=> alpha-D-Glucose 6-phosphate (R00959, EC 5.4.2.2). Catalysed by phosphoglucomutase: CO230_05105.
3-beta-D-Galactosyl-sn-glycerol <=> Glycerol + D-Galactose. 3-beta-D-Galactosyl-sn-glycerol + H2O <=> D-Galactose + Glycerol (R01104, EC 3.2.1.22). Catalysed by alpha-galactosidase: CO230_01260.
Epimelibiose <=> D-Mannose + D-Galactose. Epimelibiose + H2O <=> D-Mannose + D-Galactose (R01329, EC 3.2.1.22). Catalysed by alpha-galactosidase: CO230_01260.
Melibiitol <=> D-Sorbitol + D-Galactose. Melibiitol + H2O <=> D-Sorbitol + D-Galactose (R02926, EC 3.2.1.22). Catalysed by alpha-galactosidase: CO230_01260.

Modules complete in this genome:
UDP-Galf biosynthesis, UDP-Glc => UDP-Galf (M01004)
